MetaCyc:glycolysis II (from fructose 6-phosphate) in an organism or community that the file does not name
Subsystem of Model Exported from COBRA Toolbox (emilpaulitz/PCM), a genome-scale metabolic model of an organism or community that the file does not name. It holds 9 reactions and 20 genes.

1. 2-phospho-D-glycerate hydro-lyase (phosphoenolpyruvate-forming) (R00658), EC 4.2.1.11
   2-Phosphoglycerate <-> H2O, water + Phosphoenolpyruvate  (chloroplast)
   Genes: LOC115709404 or lcl_NC_044372.1_prot_XP_030493361.1_1262

2. D-Fructose-1,6-bisphosphate 1-phosphohydrolase (R00762), EC 3.1.3.11
   H2O, water + Fructose 1,6-bisphosphate -> Orthophosphate + 2 H+, proton + D-Fructose 6-phosphate  (chloroplast)
   Genes: LOC115698108 or lcl_NC_044378.1_prot_XP_030481141.1_676

3. ATP:D-fructose-6-phosphate 1-phosphotransferase (R00756), EC 2.7.1.11
   Adenosine 5-triphosphate + H+, proton + D-Fructose 6-phosphate -> Adenosine 5-diphosphate + Fructose 1,6-bisphosphate  (chloroplast)
   Genes: LOC115705137 or LOC115714214 or lcl_NC_044371.1_prot_XP_030488236.1_143

4. ATP:3-phospho-D-glycerate 1-phosphotransferase (R01512), EC 2.7.2.3
   Adenosine 5-triphosphate + 3-Phosphoglycerate <-> Adenosine 5-diphosphate + 3-Phospho-D-glyceroyl phosphate  (chloroplast)

5. Pyr kinase (PyrK_h), EC 2.7.1.40
   Adenosine 5-diphosphate + Phosphoenolpyruvate + H+, proton -> Adenosine 5-triphosphate + Pyruvate  (chloroplast)
   Genes: (At1g32440 and At3g22960) or (At3g22960 and (lcl_NC_044374.1_prot_XP_030500475.1_668 or lcl_NC_044374.1_prot_XP_030500791.1_676))

6. ATP:pyruvate,water phosphotransferase (R00199), EC 2.7.9.2
   H2O, water + Adenosine 5-triphosphate + Pyruvate -> Orthophosphate + Adenosine 5-monophosphate + Phosphoenolpyruvate + 2 H+, proton  (chloroplast)
   Genes: GRMZM2G412611_T01.CDS
   Note: Evidence and GPR from Uniprot or BRENDA

7. D-glyceraldehyde-3-phosphate:NAD+ oxidoreductase (phosphorylating) (R01061), EC 1.2.1.12, 1.2.1.59
   NAD+ + Orthophosphate + Glyceraldehyde 3-phosphate <-> NADH + H+, proton + 3-Phospho-D-glyceroyl phosphate  (chloroplast)
   Genes: LOC115705493 or lcl_NC_044371.1_prot_XP_030488692.1_2150

8. D-fructose-1,6-bisphosphate D-glyceraldehyde-3-phosphate-lyase (glycerone-phosphate-forming) (R01068), EC 4.1.2.13
   Fructose 1,6-bisphosphate <-> 4 H+, proton + Dihydroxyacetone phosphate + Glyceraldehyde 3-phosphate  (chloroplast)
   Genes: LOC115712502 or LOC115724972 or lcl_NC_044373.1_prot_XP_030496648.1_117 or lcl_NC_044377.1_prot_XP_030510219.1_2338

9. D-glyceraldehyde-3-phosphate aldose-ketose-isomerase (R01015), EC 5.3.1.1
   Glyceraldehyde 3-phosphate <-> Dihydroxyacetone phosphate  (chloroplast)
   Genes: LOC115704378 or lcl_NC_044370.1_prot_XP_030487452.1_1553